Biosynthesis of secondary metabolites - Kalymmatonema gypsitolerans (part 2 of 2)
KEGG pathway scys01110
Organism: Kalymmatonema gypsitolerans (Prokaryotes > Bacteria > Cyanobacteriota > Kalymmatonema)
Projected from a reference pathway through KEGG orthologs, so not all of it need apply to this organism.
Only part of this genome's gene assignments is listed here.

Further reactions
* Prephenate <=> 3-[(4R)-4-Hydroxycyclohexa-1,5-dien-1-yl]-2-oxopropanoate. Prephenate <=> 3-[(4R)-4-Hydroxycyclohexa-1,5-dien-1-yl]-2-oxopropanoate + CO2 (R10934, EC 4.1.1.100). Catalysed by prephenate decarboxylase: NIES4073_42240.
* L-Tryptophan <=> Tryptamine. L-Tryptophan <=> Tryptamine + CO2 (R00685, EC 4.1.1.105, 4.1.1.28). Catalysed by aromatic-L-amino-acid/L-tryptophan decarboxylase: NIES4073_34080.
* Citrate <=> cis-Aconitate. Citrate <=> cis-Aconitate + H2O (R01325, EC 4.2.1.3). Catalysed by aconitate hydratase 2 / 2-methylisocitrate dehydratase: NIES4073_11060.
* cis-Aconitate <=> Isocitrate. Isocitrate <=> cis-Aconitate + H2O (R01900, EC 4.2.1.3). Catalysed by aconitate hydratase 2 / 2-methylisocitrate dehydratase: NIES4073_11060.
* (S)-Malate <=> Oxaloacetate. (S)-Malate + NAD+ <=> Oxaloacetate + NADH + H+ (R00342, EC 1.1.1.37). Catalysed by malate dehydrogenase: NIES4073_71490.
* L-Tryptophan <=> IPA imine. L-Tryptophan + Oxygen <=> IPA imine + Hydrogen peroxide (R11119, EC 1.4.3.-). Catalysed by tryptophan oxidase StaO: NIES4073_25720.
* IPA imine <=> Chromopyrrolate. 2 IPA imine <=> Chromopyrrolate (R11120). Catalysed by chromopyrrolic acid synthase: rebD (NIES4073_38050).
* Chromopyrrolate <=> K-252c. Chromopyrrolate + 2 Oxygen + 2 NADH + 3 H+ <=> K-252c + 2 CO2 + 3 H2O + 2 NAD+ (R11121, EC 1.13.12.-). Catalysed by cytochrome P450 StaP: NIES4073_38030.
* L-Citrulline <=> N-(L-Arginino)succinate. ATP + L-Citrulline + L-Aspartate <=> AMP + Diphosphate + N-(L-Arginino)succinate (R01954, EC 6.3.4.5). Catalysed by argininosuccinate synthase: argG (NIES4073_60850).
* L-Arginine <=> CO2 + Ammonia. L-Arginine + 2 H2O <=> L-Ornithine + CO2 + 2 Ammonia (R13308, EC 3.5.3.27). Catalysed by arginine dihydrolase / ornithine cyclodeaminase: NIES4073_43750.
* O-Phospho-L-homoserine <=> L-Threonine. O-Phospho-L-homoserine + H2O <=> L-Threonine + Orthophosphate (R01466, EC 4.2.3.1). Catalysed by threonine synthase: thrC (NIES4073_24740).
* Aminopyrrolnitrin <=> Pyrrolnitrin. Aminopyrrolnitrin + 2 NADPH + 2 Oxygen + 2 H+ <=> Pyrrolnitrin + 2 NADP+ + 2 H2O (R11107, EC 1.14.13.-). Catalysed by aminopyrrolnitrin oxygenase: NIES4073_28550.
* beta-Carotene <=> Echinenone. beta-Carotene + 2 Reduced acceptor + 2 Oxygen <=> Echinenone + 2 Acceptor + 3 H2O (R05345, EC 1.14.99.63). Catalysed by beta-carotene/zeaxanthin 4-ketolase: NIES4073_67440.
* Echinenone <=> Canthaxanthin. Echinenone + 2 Reduced acceptor + 2 Oxygen <=> Canthaxanthin + 2 Acceptor + 3 H2O (R07563, EC 1.14.99.63). Catalysed by beta-carotene/zeaxanthin 4-ketolase: NIES4073_67440.
* L-Arogenate <=> L-Tyrosine. L-Arogenate + NADP+ <=> L-Tyrosine + CO2 + NADPH + H+ (R00733, EC 1.3.1.78). Catalysed by arogenate dehydrogenase (NADP+): NIES4073_51480.
* L-Arogenate <=> L-Phenylalanine. L-Arogenate <=> L-Phenylalanine + H2O + CO2 (R00691, EC 4.2.1.51). Catalysed by prephenate dehydratase: NIES4073_72120.
* L-Histidine => Hercynine. L-Histidine + 3 S-Adenosyl-L-methionine + H+ <=> Hercynine + 3 S-Adenosyl-L-homocysteine (R01169, EC 2.1.1.44). Catalysed by L-histidine Nalpha-methyltransferase: NIES4073_80720.
* trans,trans-Farnesyl diphosphate <=> di-trans,poly-cis-Undecaprenyl diphosphate. trans,trans-Farnesyl diphosphate + 8 Isopentenyl diphosphate <=> di-trans,poly-cis-Undecaprenyl diphosphate + 8 Diphosphate (R06447, EC 2.5.1.31). Catalysed by undecaprenyl diphosphate synthase: NIES4073_07790.
* Acyl-carrier protein + Malonyl-CoA <=> Malonyl-[acyl-carrier protein]. Malonyl-CoA + Acyl-carrier protein <=> CoA + Malonyl-[acyl-carrier protein] (R01626, EC 2.3.1.39). Catalysed by [acyl-carrier-protein] S-malonyltransferase: NIES4073_04240.
* Acetyl-CoA <=> Malonyl-CoA. ATP + Acetyl-CoA + HCO3- <=> ADP + Orthophosphate + Malonyl-CoA (R00742, EC 6.4.1.2). Catalysed by acetyl-CoA carboxylase, biotin carboxylase subunit: NIES4073_79530; acetyl-CoA carboxylase carboxyl transferase subunit alpha: NIES4073_80980; acetyl-CoA carboxylase carboxyl transferase subunit beta: NIES4073_75180; acetyl-CoA carboxylase biotin carboxyl carrier protein: NIES4073_08600.
* Acetaldehyde <=> Acetate. Acetaldehyde + NAD+ + H2O <=> Acetate + NADH + H+ (R00710, EC 1.2.1.3). Catalysed by aldehyde dehydrogenase (NAD+): NIES4073_84690.
* Acetate <=> Acetyl-CoA. ATP + Acetate + CoA <=> AMP + Diphosphate + Acetyl-CoA (R00235, EC 6.2.1.1). Catalysed by acetyl-CoA synthetase: NIES4073_60110.
* cis-beta-D-Glucosyl-2-hydroxycinnamate <=> cis-2-Hydroxycinnamate. cis-beta-D-Glucosyl-2-hydroxycinnamate + H2O <=> cis-2-Hydroxycinnamate + D-Glucose (R04998, EC 3.2.1.21). Catalysed by beta-glucosidase: NIES4073_60520.
* Malonyl-CoA <=> Dodecanoyl-[acyl-carrier protein]. Malonyl-CoA + Acetyl-CoA <=> Dodecanoyl-[acyl-carrier protein] (R11671). Catalysed by 3-oxoacyl-[acyl-carrier protein] reductase: NIES4073_35190, fabG_1 (NIES4073_39610), NIES4073_68930, NIES4073_77320, NIES4073_77800, NIES4073_77850, NIES4073_77890; enoyl-[acyl-carrier protein] reductase I: NIES4073_53250; [acyl-carrier-protein] S-malonyltransferase: NIES4073_04240.
* L-Aspartate <=> Oxaloacetate. L-Aspartate + 2-Oxoglutarate <=> Oxaloacetate + L-Glutamate (R00355, EC 2.6.1.1). Catalysed by aspartate aminotransferase: NIES4073_18360.
* Phosphoenolpyruvate + Glycerone <=> Pyruvate + Glycerone phosphate (R01012, EC 2.7.1.121). Catalysed by phosphoenolpyruvate---glycerone phosphotransferase subunit DhaK: NIES4073_16280.
* Pyruvate <=> Phosphoenolpyruvate. ATP + Pyruvate + H2O <=> AMP + Phosphoenolpyruvate + Orthophosphate (R00199, EC 2.7.9.2). Catalysed by pyruvate, water dikinase: NIES4073_48160, NIES4073_51370, NIES4073_60710, NIES4073_68140.
* Pyruvate <=> Phosphoenolpyruvate. ATP + Pyruvate <=> ADP + Phosphoenolpyruvate (R00200, EC 2.7.1.40). Catalysed by pyruvate kinase: NIES4073_79210.
* Pyruvate <=> Acetyl-CoA. Pyruvate + CoA + NAD+ <=> Acetyl-CoA + CO2 + NADH + H+ (R00209, EC 1.2.1.104). Catalysed by pyruvate dehydrogenase E1 component subunit alpha: NIES4073_16560; pyruvate dehydrogenase E1 component subunit beta: NIES4073_58870; dihydrolipoyl dehydrogenase: NIES4073_47720; pyruvate dehydrogenase E2 component (dihydrolipoyllysine-residue acetyltransferase): NIES4073_58040.
* Pyruvate <=> Acetyl-CoA. 2 Reduced ferredoxin + Acetyl-CoA + CO2 + 2 H+ <=> 2 Oxidized ferredoxin + Pyruvate + CoA (R01196, EC 1.2.7.1). Catalysed by pyruvate-ferredoxin/flavodoxin oxidoreductase: NIES4073_47410.
* 4-Coumarate <=> 4-Hydroxystyrene. 4-Coumarate <=> 4-Hydroxystyrene + CO2 (R02952, EC 4.1.1.102). Catalysed by flavin prenyltransferase: NIES4073_59870.
* Sinapyl alcohol <=> Syringyl lignin (R03919, EC 1.11.1.21). Catalysed by catalase-peroxidase: NIES4073_00760.
* 3,4-Dihydroxy-L-phenylalanine <=> Dopamine. 3,4-Dihydroxy-L-phenylalanine <=> Dopamine + CO2 (R02080, EC 4.1.1.28). Catalysed by aromatic-L-amino-acid/L-tryptophan decarboxylase: NIES4073_34080.
* Dopamine <=> 3,4-Dihydroxyphenylacetaldehyde. Dopamine + H2O + Oxygen <=> 3,4-Dihydroxyphenylacetaldehyde + Ammonia + Hydrogen peroxide (R04300, EC 1.4.3.4). Catalysed by monoamine oxidase: NIES4073_07240, NIES4073_15940, NIES4073_19640, NIES4073_28690, NIES4073_38070, NIES4073_52980, NIES4073_63920, NIES4073_76110.
* L-Tyrosine <=> 3-(4-Hydroxyphenyl)pyruvate. L-Tyrosine + 2-Oxoglutarate <=> 3-(4-Hydroxyphenyl)pyruvate + L-Glutamate (R00734, EC 2.6.1.1, 2.6.1.9). Catalysed by aspartate aminotransferase: NIES4073_18360; histidinol-phosphate aminotransferase: NIES4073_69930, NIES4073_82580.
* L-Tyrosine <=> Tyramine. L-Tyrosine <=> Tyramine + CO2 (R00736, EC 4.1.1.28). Catalysed by aromatic-L-amino-acid/L-tryptophan decarboxylase: NIES4073_34080.
* Coniferyl alcohol <=> Guaiacyl lignin (R02596, EC 1.11.1.21). Catalysed by catalase-peroxidase: NIES4073_00760.
* 4-Coumaryl alcohol <=> p-Hydroxyphenyl lignin (R04007, EC 1.11.1.21). Catalysed by catalase-peroxidase: NIES4073_00760.
* Geranylgeranyl diphosphate <=> Phytyl diphosphate. Geranylgeranyl diphosphate + 3 H+ + 3 NADPH <=> Phytyl diphosphate + 3 NADP+ (R02063, EC 1.3.1.83). Catalysed by geranylgeranyl diphosphate/geranylgeranyl-bacteriochlorophyllide a reductase: NIES4073_40300.
* Geranylgeranyl diphosphate <=> all-trans-Nonaprenyl diphosphate. Geranylgeranyl diphosphate + 5 Isopentenyl diphosphate <=> all-trans-Nonaprenyl diphosphate + 5 Diphosphate (R09251, EC 2.5.1.85). Catalysed by all-trans-nonaprenyl-diphosphate synthase: sds (NIES4073_58650).
* Dimethylallyl diphosphate <=> 1-Hydroxy-2-methyl-2-butenyl 4-diphosphate. Dimethylallyl diphosphate + 2 Oxidized ferredoxin + H2O <=> 1-Hydroxy-2-methyl-2-butenyl 4-diphosphate + 2 Reduced ferredoxin + 2 H+ (R08210, EC 1.17.7.4). Catalysed by 4-hydroxy-3-methylbut-2-en-1-yl diphosphate reductase: NIES4073_28610, NIES4073_83570.
* Menaquinone <=> Menaquinol. Menaquinone + H+ + NADH <=> Menaquinol + NAD+ (R02964, EC 1.6.5.2). Catalysed by NAD(P)H dehydrogenase (quinone): NIES4073_65890.
* Isochorismate <=> Salicylate. Isochorismate <=> Salicylate + Pyruvate (R06602, EC 4.2.99.21). Catalysed by isochorismate pyruvate lyase: NIES4073_57850.
* Phylloquinol <=> Phylloquinone. Phylloquinone + NADH + H+ <=> Phylloquinol + NAD+ (R03816, EC 1.6.5.2). Catalysed by NAD(P)H dehydrogenase (quinone): NIES4073_65890.
* 2-Oxoglutarate <=> Succinyl-CoA. 2-Oxoglutarate + CoA + NAD+ <=> Succinyl-CoA + CO2 + NADH + H+ (R08549, EC 1.2.1.105). Catalysed by dihydrolipoyl dehydrogenase: NIES4073_47720.
* L-Glutamate <=> L-Glutamyl 5-phosphate. ATP + L-Glutamate <=> ADP + L-Glutamyl 5-phosphate (R00239, EC 2.7.2.11). Catalysed by glutamate 5-kinase: NIES4073_81790.
* Protoporphyrin <=> Magnesium protoporphyrin. ATP + Protoporphyrin + Magnesium cation + H2O <=> ADP + Orthophosphate + Magnesium protoporphyrin + 2 H+ (R03877, EC 6.6.1.1). Catalysed by magnesium chelatase subunit D: NIES4073_19760.
* Heme <=> Heme O. Heme + H2O + trans,trans-Farnesyl diphosphate <=> Heme O + Diphosphate (R07411, EC 2.5.1.141). Catalysed by heme o synthase: NIES4073_08310, NIES4073_78720.
* Heme O <=> Heme A. Heme O + H2O + 2 Acceptor <=> Heme A + 2 Reduced acceptor (R07412, EC 1.17.99.9). Catalysed by heme a synthase: NIES4073_08300.
* 3-Phospho-D-glycerate <=> 3-Phospho-D-glyceroyl phosphate. ATP + 3-Phospho-D-glycerate <=> ADP + 3-Phospho-D-glyceroyl phosphate (R01512, EC 2.7.2.3). Catalysed by phosphoglycerate kinase: pgk (NIES4073_24920).
* 3-Phospho-D-glycerate <=> 3-Phosphonooxypyruvate. 3-Phospho-D-glycerate + NAD+ <=> 3-Phosphonooxypyruvate + NADH + H+ (R01513, EC 1.1.1.95). Catalysed by D-3-phosphoglycerate dehydrogenase / 2-oxoglutarate reductase: NIES4073_40930.
* 2-(2'-Methylthio)ethylmalic acid <=> 3-(2'-Methylthio)ethylmalic acid (R08620, EC 4.2.1.170). Catalysed by 3-isopropylmalate/(R)-2-methylmalate dehydratase large subunit: NIES4073_82160.
* 2-Oxo-5-methylthiopentanoic acid <=> Homomethionine. 2-Oxo-5-methylthiopentanoic acid + L-Amino acid <=> Homomethionine + 2-Oxo acid (R08622, EC 2.6.1.-). Catalysed by branched-chain amino acid aminotransferase: ilvE.
* 2-Phospho-D-glycerate <=> Phosphoenolpyruvate. 2-Phospho-D-glycerate <=> Phosphoenolpyruvate + H2O (R00658, EC 4.2.1.11). Catalysed by enolase 1/2/3: NIES4073_66410.
* Ammonia <=> L-Glutamine. L-Glutamine + H2O <=> L-Glutamate + Ammonia (R00256, EC 3.5.1.2). Catalysed by glutaminase: NIES4073_57590, NIES4073_74050; phosphoribosylformylglycinamidine synthase subunit PurQ / glutaminase: NIES4073_46340.
* Links D-Glyceraldehyde and D-Glycerate. D-Glyceraldehyde + NAD+ + H2O <=> D-Glycerate + NADH + H+ (R01752, EC 1.2.1.3). Catalysed by aldehyde dehydrogenase (NAD+): NIES4073_84690.
* S-Adenosylmethioninamine + Putrescine <=> Spermidine. S-Adenosylmethioninamine + Putrescine <=> 5'-Methylthioadenosine + Spermidine (R01920, EC 2.5.1.16). Catalysed by spermidine synthase: speE (NIES4073_24960).
* L-Ornithine <=> L-Proline. L-Ornithine <=> L-Proline + Ammonia (R00671, EC 4.3.1.12). Catalysed by arginine dihydrolase / ornithine cyclodeaminase: NIES4073_43750.
* D-Ribulose 5-phosphate <=> D-Xylulose 5-phosphate (R01529, EC 5.1.3.1). Catalysed by ribulose-phosphate 3-epimerase: NIES4073_79830.
* 2-Polyprenyl-6-methoxyphenol <=> 2-Polyprenyl-6-methoxy-1,4-benzoquinone. 2-Polyprenyl-6-methoxyphenol + Oxygen <=> 2-Polyprenyl-6-methoxy-1,4-benzoquinone + H2O (R08773, EC 1.14.13.-). Catalysed by 2-octaprenyl-6-methoxyphenol hydroxylase: NIES4073_04770.
* D-Fructose 6-phosphate <=> D-Fructose 1,6-bisphosphate. ATP + D-Fructose 6-phosphate <=> ADP + D-Fructose 1,6-bisphosphate (R00756, EC 2.7.1.11). Catalysed by ATP-dependent phosphofructokinase / diphosphate-dependent phosphofructokinase: NIES4073_11610.
* D-Fructose 1,6-bisphosphate <=> Glycerone phosphate + D-Glyceraldehyde 3-phosphate (R01068, EC 4.1.2.13). Catalysed by fructose-bisphosphate aldolase, class II: NIES4073_16590; fructose-bisphosphate aldolase, class I: NIES4073_18300.
* D-Glyceraldehyde 3-phosphate <=> Glycerone phosphate (R01015, EC 5.3.1.1). Catalysed by triosephosphate isomerase (TIM): tpiA (NIES4073_53150).
* D-Glyceraldehyde 3-phosphate <=> 3-Phospho-D-glyceroyl phosphate. D-Glyceraldehyde 3-phosphate + Orthophosphate + NAD+ <=> 3-Phospho-D-glyceroyl phosphate + NADH + H+ (R01061, EC 1.2.1.59). Catalysed by glyceraldehyde-3-phosphate dehydrogenase (NAD(P)+) (phosphorylating): gap2 (NIES4073_74190).
* D-Glyceraldehyde 3-phosphate <=> 3-Phospho-D-glyceroyl phosphate. D-Glyceraldehyde 3-phosphate + Orthophosphate + NADP+ <=> 3-Phospho-D-glyceroyl phosphate + NADPH + H+ (R01063, EC 1.2.1.59). Catalysed by glyceraldehyde-3-phosphate dehydrogenase (NAD(P)+) (phosphorylating): gap2.
* D-Glyceraldehyde 3-phosphate + D-Fructose 6-phosphate <=> D-Erythrose 4-phosphate + D-Xylulose 5-phosphate. D-Fructose 6-phosphate + D-Glyceraldehyde 3-phosphate <=> D-Erythrose 4-phosphate + D-Xylulose 5-phosphate (R01067, EC 2.2.1.1). Catalysed by transketolase: NIES4073_40080.
* D-Glyceraldehyde 3-phosphate + Sedoheptulose 7-phosphate <=> D-Xylulose 5-phosphate + D-Ribose 5-phosphate. Sedoheptulose 7-phosphate + D-Glyceraldehyde 3-phosphate <=> D-Ribose 5-phosphate + D-Xylulose 5-phosphate (R01641, EC 2.2.1.1). Catalysed by transketolase: NIES4073_40080.
* D-Ribose 5-phosphate <=> D-Ribulose 5-phosphate (R01056, EC 5.3.1.6). Catalysed by ribose 5-phosphate isomerase A: NIES4073_05020.
* D-Glyceraldehyde 3-phosphate + Sedoheptulose 7-phosphate <=> D-Erythrose 4-phosphate + D-Fructose 6-phosphate. Sedoheptulose 7-phosphate + D-Glyceraldehyde 3-phosphate <=> D-Erythrose 4-phosphate + D-Fructose 6-phosphate (R08575, EC 2.2.1.2). Catalysed by transaldolase: NIES4073_10210, NIES4073_67620.
* D-Fructose 6-phosphate <=> D-Fructose 1,6-bisphosphate. D-Fructose 1,6-bisphosphate + H2O <=> D-Fructose 6-phosphate + Orthophosphate (R00762, EC 3.1.3.11). Catalysed by fructose-1,6-bisphosphatase I: NIES4073_67610; fructose-1,6-bisphosphatase II / sedoheptulose-1,7-bisphosphatase: NIES4073_71740.
* D-Fructose 6-phosphate <=> D-Fructose 1,6-bisphosphate. Diphosphate + D-Fructose 6-phosphate <=> Orthophosphate + D-Fructose 1,6-bisphosphate (R00764, EC 2.7.1.90). Catalysed by ATP-dependent phosphofructokinase / diphosphate-dependent phosphofructokinase: NIES4073_11610.
* 2-Oxoadipate <=> Glutaryl-CoA. 2-Oxoadipate + CoA + NAD+ <=> Glutaryl-CoA + CO2 + NADH + H+ (R01933, EC 1.2.1.-). Catalysed by dihydrolipoyl dehydrogenase: NIES4073_47720.
* Cephalosporin C <=> (7R)-7-(5-Carboxy-5-oxopentanoyl)aminocephalosporinate. Cephalosporin C + H2O + Oxygen <=> (7R)-7-(5-Carboxy-5-oxopentanoyl)aminocephalosporinate + Ammonia + Hydrogen peroxide (R07400, EC 1.4.3.3). Catalysed by D-amino-acid oxidase: aao (NIES4073_76230).
* Indole <=> L-Tryptophan. L-Serine + Indole <=> L-Tryptophan + H2O (R00674, EC 4.2.1.20). Catalysed by tryptophan synthase alpha chain: NIES4073_37740, NIES4073_55580; tryptophan synthase beta chain: NIES4073_37730, NIES4073_55570; tryptophan synthase beta chain: trpB-1.
* S-Adenosyl-L-methionine <=> S-Adenosylmethioninamine. S-Adenosyl-L-methionine + H+ <=> S-Adenosylmethioninamine + CO2 (R00178, EC 4.1.1.50). Catalysed by S-adenosylmethionine decarboxylase: NIES4073_24970.
* Prephenate <=> 3-(4-Hydroxyphenyl)pyruvate. Prephenate + NAD+ <=> 3-(4-Hydroxyphenyl)pyruvate + CO2 + NADH + H+ (R01728, EC 1.3.1.12). Catalysed by prephenate dehydrogenase: NIES4073_55660.
* D-Glucose 1-phosphate <=> alpha-D-Glucose 6-phosphate (R00959, EC 5.4.2.2). Catalysed by phosphoglucomutase: NIES4073_64730.
* alpha-D-Glucose 6-phosphate <=> beta-D-Glucose 6-phosphate (R02739, EC 5.3.1.9). Catalysed by glucose-6-phosphate isomerase: NIES4073_71600.
* beta-D-Glucose 6-phosphate <=> D-Glucono-1,5-lactone 6-phosphate. beta-D-Glucose 6-phosphate + NADP+ <=> D-Glucono-1,5-lactone 6-phosphate + NADPH + H+ (R02736, EC 1.1.1.363, 1.1.1.49). Catalysed by glucose-6-phosphate 1-dehydrogenase: zwf (NIES4073_67630).
* beta-D-Glucose 6-phosphate <=> D-Glucono-1,5-lactone 6-phosphate. beta-D-Glucose 6-phosphate + NAD+ <=> D-Glucono-1,5-lactone 6-phosphate + NADH + H+ (R10907, EC 1.1.1.363). Catalysed by glucose-6-phosphate 1-dehydrogenase: zwf.
* alpha-D-Glucose 6-phosphate <=> beta-D-Fructose 6-phosphate (R02740, EC 5.3.1.9). Catalysed by glucose-6-phosphate isomerase: NIES4073_71600.
* alpha-D-Glucose 6-phosphate <=> D-Fructose 6-phosphate (R13199, EC 5.3.1.9). Catalysed by glucose-6-phosphate isomerase: NIES4073_71600.
* D-Glucose 1-phosphate <=> D-Glucose 6-phosphate (R08639, EC 5.4.2.2). Catalysed by phosphoglucomutase: NIES4073_64730.
* D-Glucose 6-phosphate <=> D-Glucose. ATP + D-Glucose <=> ADP + D-Glucose 6-phosphate (R00299, EC 2.7.1.2). Catalysed by glucokinase: NIES4073_04870; glucokinase: NIES4073_43650, NIES4073_81870.
* D-Glucono-1,5-lactone <=> D-Gluconic acid. D-Glucono-1,5-lactone + H2O <=> D-Gluconic acid (R01519, EC 3.1.1.17). Catalysed by gluconolactonase: NIES4073_07010, NIES4073_07060.
* D-Gluconic acid <=> 6-Phospho-D-gluconate. ATP + D-Gluconic acid <=> ADP + 6-Phospho-D-gluconate (R01737, EC 2.7.1.12). Catalysed by gluconokinase: NIES4073_82170.
* D-Glucose 6-phosphate <=> D-Fructose 6-phosphate (R00771, EC 5.3.1.9). Catalysed by glucose-6-phosphate isomerase: NIES4073_71600.
* 1D-myo-Inositol 3-phosphate <=> myo-Inositol. 1D-myo-Inositol 3-phosphate + H2O <=> myo-Inositol + Orthophosphate (R01187, EC 3.1.3.25). Catalysed by myo-inositol-1(or 4)-monophosphatase: NIES4073_14450, NIES4073_46770.
* Starch <=> D-Glucose 1-phosphate. Starch + Orthophosphate <=> Amylose + D-Glucose 1-phosphate (R02111, EC 2.4.1.1). Catalysed by glycogen phosphorylase: NIES4073_64590; 4-alpha-glucanotransferase: NIES4073_74710.
* Starch <=> Maltose + Dextrin. Starch <=> Dextrin + Maltose (R02112, EC 3.2.1.1). Catalysed by maltose alpha-D-glucosyltransferase / alpha-amylase: NIES4073_52030.
* Maltodextrin <=> Maltose. Maltodextrin + H2O <=> Maltose (R11262, EC 3.2.1.1). Catalysed by maltose alpha-D-glucosyltransferase / alpha-amylase: NIES4073_52030.
* Succinate <=> Succinyl-CoA. ATP + Succinate + CoA <=> ADP + Orthophosphate + Succinyl-CoA (R00405, EC 6.2.1.5). Catalysed by succinyl-CoA synthetase alpha subunit: NIES4073_75350; succinyl-CoA synthetase beta subunit: NIES4073_75360.
* Succinate <=> Fumarate. Quinone + Succinate <=> Hydroquinone + Fumarate (R02164, EC 1.3.5.1). Catalysed by succinate dehydrogenase flavoprotein subunit: NIES4073_62910; succinate dehydrogenase iron-sulfur subunit: NIES4073_79610; succinate dehydrogenase cytochrome b subunit: NIES4073_40040.
* (2'S)-Deoxymyxol 2'-alpha-L-fucoside <=> (3R,2'S)-Myxol 2'-alpha-L-fucoside (R07556, EC 1.14.13.-). Catalysed by beta-carotene hydroxylase: NIES4073_79230.
* (3R,2'S)-Myxol 2'-alpha-L-fucoside <=> (3S,2'S)-4-Ketomyxol 2'-alpha-L-fucoside. (3R,2'S)-Myxol 2'-alpha-L-fucoside + 2 Reduced acceptor + 2 Oxygen <=> (3S,2'S)-4-Ketomyxol 2'-alpha-L-fucoside + 2 Acceptor + 3 H2O (R07557, EC 1.14.99.64). Catalysed by beta-carotene/zeaxanthin 4-ketolase: NIES4073_67440.
* Geranyl diphosphate <=> all-trans-Nonaprenyl diphosphate. Geranyl diphosphate + 7 Isopentenyl diphosphate <=> all-trans-Nonaprenyl diphosphate + 7 Diphosphate (R09250, EC 2.5.1.84). Catalysed by all-trans-nonaprenyl-diphosphate synthase: sds.
* beta-Carotene <=> Echinenone (R12179). Catalysed by beta-carotene ketolase (CrtO type): NIES4073_18850.
* Links Echinenone and 3'-Hydroxyechinenone. Echinenone + 2 Reduced ferredoxin + H+ + Oxygen <=> 3'-Hydroxyechinenone + 2 Oxidized ferredoxin + H2O (R07561, EC 1.14.13.-). Catalysed by beta-carotene hydroxylase: NIES4073_79230.
* Links 3'-Hydroxyechinenone and Phoenicoxanthin. 3'-Hydroxyechinenone + 2 Reduced acceptor + 2 Oxygen <=> Phoenicoxanthin + 2 Acceptor + 3 H2O (R07566, EC 1.14.99.64). Catalysed by beta-carotene/zeaxanthin 4-ketolase: NIES4073_67440.
* Adonixanthin <=> Astaxanthin. Adonixanthin + 2 Reduced acceptor + 2 Oxygen <=> Astaxanthin + 2 Acceptor + 3 H2O (R07573, EC 1.14.99.64). Catalysed by beta-carotene/zeaxanthin 4-ketolase: NIES4073_67440.
* 3-Hydroxyechinenone <=> Phoenicoxanthin. 3-Hydroxyechinenone + 2 Reduced acceptor + 2 Oxygen <=> Phoenicoxanthin + 2 Acceptor + 3 H2O (R07567, EC 1.14.99.63). Catalysed by beta-carotene/zeaxanthin 4-ketolase: NIES4073_67440.
* Echinenone <=> Canthaxanthin (R12180). Catalysed by beta-carotene ketolase (CrtO type): NIES4073_18850.
* Zeaxanthin <=> Adonixanthin. Zeaxanthin + 2 Reduced acceptor + 2 Oxygen <=> Adonixanthin + 2 Acceptor + 3 H2O (R07571, EC 1.14.99.64). Catalysed by beta-carotene/zeaxanthin 4-ketolase: NIES4073_67440.
* Zeaxanthin <=> Zeaxanthin diglucoside. Zeaxanthin + 2 UDP-glucose <=> Zeaxanthin diglucoside + 2 UDP (R07574, EC 2.4.1.276). Catalysed by zeaxanthin glucosyltransferase: NIES4073_16030, NIES4073_42970, NIES4073_51290, NIES4073_83700.
* Links beta-Cryptoxanthin and 3'-Hydroxyechinenone. beta-Cryptoxanthin + 2 Reduced acceptor + 2 Oxygen <=> 3'-Hydroxyechinenone + 2 Acceptor + 3 H2O (R07564, EC 1.14.99.63). Catalysed by beta-carotene/zeaxanthin 4-ketolase: NIES4073_67440.
* beta-Cryptoxanthin <=> 3-Hydroxyechinenone. beta-Cryptoxanthin + 2 Reduced acceptor + 2 Oxygen <=> 3-Hydroxyechinenone + 2 Acceptor + 3 H2O (R07565, EC 1.14.99.64). Catalysed by beta-carotene/zeaxanthin 4-ketolase: NIES4073_67440.
* Penicillin <=> Penicilloic acid. Penicillin + H2O <=> Penicilloic acid (R06363, EC 3.5.2.6). Catalysed by beta-lactamase class A: NIES4073_10640.
* Aminofructose 6-phosphate <=> Iminoerythrose 4-phosphate. Aminofructose 6-phosphate + D-Ribose 5-phosphate <=> Iminoerythrose 4-phosphate + Sedoheptulose 7-phosphate (R06590, EC 2.2.1.1). Catalysed by transketolase: NIES4073_40080.
* IMP <=> 1-(5'-Phosphoribosyl)-5-formamido-4-imidazolecarboxamide. IMP + H2O <=> 1-(5'-Phosphoribosyl)-5-formamido-4-imidazolecarboxamide (R01127, EC 3.5.4.10). Catalysed by phosphoribosylaminoimidazolecarboxamide formyltransferase / IMP cyclohydrolase: purH (NIES4073_41810).
* Xanthosine 5'-phosphate <=> Xanthosine. Xanthosine 5'-phosphate + H2O <=> Xanthosine + Orthophosphate (R02719, EC 3.1.3.5). Catalysed by 5'/3'-nucleotidase: NIES4073_45470, NIES4073_82950.
* L-Asparagine <=> L-Aspartate. L-Asparagine + H2O <=> L-Aspartate + Ammonia (R00485, EC 3.5.1.1). Catalysed by L-asparaginase / beta-aspartyl-peptidase: NIES4073_38550, NIES4073_82690.
* Sulfate <=> Adenylyl sulfate. ATP + Sulfate <=> Diphosphate + Adenylyl sulfate (R00529, EC 2.7.7.4). Catalysed by sulfate adenylyltransferase: sat (NIES4073_56340).
* L-Asparagine <=> L-Aspartate. ATP + L-Aspartate + L-Glutamine + H2O <=> AMP + Diphosphate + L-Asparagine + L-Glutamate (R00578, EC 6.3.5.4). Catalysed by asparagine synthase (glutamine-hydrolysing): NIES4073_28340, asnB (NIES4073_34430), NIES4073_49460, NIES4073_49490, NIES4073_57250.
* Ethanol <=> Acetaldehyde. Ethanol + NAD+ <=> Acetaldehyde + NADH + H+ (R00754, EC 1.1.1.1). Catalysed by S-(hydroxymethyl)glutathione dehydrogenase / alcohol dehydrogenase: NIES4073_64880.
* 5-Phosphoribosylamine <=> 5-Phospho-alpha-D-ribose 1-diphosphate. 5-Phosphoribosylamine + Diphosphate + L-Glutamate <=> L-Glutamine + 5-Phospho-alpha-D-ribose 1-diphosphate + H2O (R01072, EC 2.4.2.14). Catalysed by amidophosphoribosyltransferase: NIES4073_82340.
* L-Leucine <=> 4-Methyl-2-oxopentanoate. L-Leucine + 2-Oxoglutarate <=> 4-Methyl-2-oxopentanoate + L-Glutamate (R01090, EC 2.6.1.42). Catalysed by branched-chain amino acid aminotransferase: ilvE.
* beta-D-Glucose <=> beta-D-Glucose 6-phosphate. ATP + beta-D-Glucose <=> ADP + beta-D-Glucose 6-phosphate (R01600, EC 2.7.1.2). Catalysed by glucokinase: NIES4073_04870; glucokinase: NIES4073_43650, NIES4073_81870.
* beta-D-Glucose <=> beta-D-Glucose 6-phosphate. Polyphosphate + beta-D-Glucose <=> Polyphosphate + beta-D-Glucose 6-phosphate (R02187, EC 2.7.1.63). Catalysed by polyphosphate glucokinase: NIES4073_39060.
* alpha-D-Glucose <=> alpha-D-Glucose 6-phosphate. ATP + alpha-D-Glucose <=> ADP + alpha-D-Glucose 6-phosphate (R01786, EC 2.7.1.2). Catalysed by glucokinase: NIES4073_04870; glucokinase: NIES4073_43650, NIES4073_81870.
* alpha-D-Glucose <=> alpha-D-Glucose 6-phosphate. Polyphosphate + alpha-D-Glucose <=> Polyphosphate + alpha-D-Glucose 6-phosphate (R02189, EC 2.7.1.63). Catalysed by polyphosphate glucokinase: NIES4073_39060.
* Prunasin <=> Mandelonitrile. Prunasin + H2O <=> Mandelonitrile + D-Glucose (R02558, EC 3.2.1.21). Catalysed by beta-glucosidase: NIES4073_60520.
* Prunasin <=> Amygdalin. Prunasin + D-Glucose <=> Amygdalin + H2O (R02985, EC 3.2.1.21). Catalysed by beta-glucosidase: NIES4073_60520.
* 5'-Phosphoribosylglycinamide <=> 5'-Phosphoribosyl-N-formylglycinamide. 10-Formyltetrahydrofolate + 5'-Phosphoribosylglycinamide <=> Tetrahydrofolate + 5'-Phosphoribosyl-N-formylglycinamide (R04325, EC 2.1.2.2). Catalysed by phosphoribosylglycinamide formyltransferase 1: NIES4073_10840.
* 5'-Phosphoribosyl-N-formylglycinamide <=> 2-(Formamido)-N1-(5'-phosphoribosyl)acetamidine. ATP + 5'-Phosphoribosyl-N-formylglycinamide + L-Glutamine + H2O <=> ADP + Orthophosphate + 2-(Formamido)-N1-(5'-phosphoribosyl)acetamidine + L-Glutamate (R04463, EC 6.3.5.3). Catalysed by phosphoribosylformylglycinamidine synthase subunit PurQ / glutaminase: NIES4073_46340.
* 1-(5-Phospho-D-ribosyl)-5-amino-4-imidazolecarboxylate <=> 1-(5'-Phosphoribosyl)-5-amino-4-(N-succinocarboxamide)-imidazole. ATP + 1-(5-Phospho-D-ribosyl)-5-amino-4-imidazolecarboxylate + L-Aspartate <=> ADP + Orthophosphate + 1-(5'-Phosphoribosyl)-5-amino-4-(N-succinocarboxamide)-imidazole (R04591, EC 6.3.2.6). Catalysed by phosphoribosylaminoimidazole-succinocarboxamide synthase: NIES4073_65220.
* 1-(5'-Phosphoribosyl)-5-amino-4-imidazolecarboxamide <=> 1-(5'-Phosphoribosyl)-5-formamido-4-imidazolecarboxamide. 10-Formyltetrahydrofolate + 1-(5'-Phosphoribosyl)-5-amino-4-imidazolecarboxamide <=> Tetrahydrofolate + 1-(5'-Phosphoribosyl)-5-formamido-4-imidazolecarboxamide (R04560, EC 2.1.2.3). Catalysed by phosphoribosylaminoimidazolecarboxamide formyltransferase / IMP cyclohydrolase: purH.
* Chlorophyllide <=> Protochlorophyllide. Chlorophyllide + Oxidized ferredoxin + 2 ADP + 2 Orthophosphate <=> Protochlorophyllide + Reduced ferredoxin + 2 ATP + 2 H2O (R06282, EC 1.3.7.7). Catalysed by light-independent protochlorophyllide reductase subunit L: chlL (NIES4073_48770).
* Diplopterol <=> Squalene. Squalene + H2O <=> Diplopterol (R07323, EC 4.2.1.129). Catalysed by squalene-hopene/tetraprenyl-beta-curcumene cyclase: NIES4073_48250.
* Bacteriochlorophyll a <=> Geranylgeranyl bacteriochlorophyllide a. Bacteriochlorophyll a + 3 NADP+ <=> Geranylgeranyl bacteriochlorophyllide a + 3 NADPH + 3 H+ (R11226, EC 1.3.1.111). Catalysed by geranylgeranyl diphosphate/geranylgeranyl-bacteriochlorophyllide a reductase: NIES4073_40300.
* UDP-glucose <=> D-Glucose 1-phosphate. UTP + D-Glucose 1-phosphate <=> Diphosphate + UDP-glucose (R00289, EC 2.7.7.9). Catalysed by UTP--glucose-1-phosphate uridylyltransferase: NIES4073_42770.
* D-Fructose <=> D-Fructose 6-phosphate. ATP + D-Fructose <=> ADP + D-Fructose 6-phosphate (R00760, EC 2.7.1.4). Catalysed by fructokinase: NIES4073_82190.
* Sucrose <=> D-Fructose. Sucrose + H2O <=> D-Fructose + D-Glucose (R00801, EC 3.2.1.20). Catalysed by alpha-glucosidase: NIES4073_45400.
* Sucrose <=> UDP-glucose. UDP-glucose + D-Fructose <=> UDP + Sucrose (R00806, EC 2.4.1.13). Catalysed by sucrose synthase: NIES4073_32870, NIES4073_80660.
* Links UDP-glucose and UDP-6-sulfoquinovose. UDP-glucose + Sulfite <=> UDP-6-sulfoquinovose + H2O (R05775, EC 3.13.1.1). Catalysed by UDP-sulfoquinovose synthase: NIES4073_65160.
* Prephytoene diphosphate <=> all-trans-Phytoene + Diphosphate (R07270, EC 2.5.1.32). Catalysed by 15-cis-phytoene synthase: NIES4073_56670, pys.
* Enzyme N6-(dihydrolipoyl)lysine + NAD+ <=> Enzyme N6-(lipoyl)lysine + NADH + H+ (R07618, EC 1.8.1.4). Catalysed by dihydrolipoyl dehydrogenase: NIES4073_47720.

Other genes on the map
* nos (NIES4073_45820): nitric-oxide synthase, bacterial [K00491; EC 1.14.14.47]
* NIES4073_11460: acyl-coenzyme A:6-aminopenicillanic acid acyl-transferase family protein [K19200]

Modules complete in this genome
* Lysine biosynthesis, DAP aminotransferase pathway, aspartate => lysine (M00527)
* Valine/isoleucine biosynthesis, pyruvate => valine / 2-oxobutanoate => isoleucine (M00019)
* Cysteine biosynthesis, serine => cysteine (M00021)
* Tryptophan biosynthesis, chorismate => tryptophan (M00023)
* C10-C20 isoprenoid biosynthesis, bacteria (M00364)
* Pantothenate biosynthesis, valine/L-aspartate => pantothenate (M00119)
* Heme biosynthesis, plants and bacteria, glutamate => heme (M00121)
* C5 isoprenoid biosynthesis, non-mevalonate pathway (M00096)
* Lycopene biosynthesis, geranylgeranyl-PP => lycopene (M00097)
* Trehalose biosynthesis, D-glucose-1P => trehalose (M00565)
* Leucine biosynthesis, 2-oxoisovalerate => 2-oxoisocaproate (M00432)
* dTDP-L-Rha biosynthesis, Glc-1P => dTDP-L-Rha (M00793)
* Phylloquinone biosynthesis, chorismate (+ phytyl-PP) => phylloquinol (M00932)
* Ornithine-ammonia cycle (M00978)
* Zeaxanthin biosynthesis, lycopene => beta-carotene => zeaxanthin (M01045)
